Organism: Homo sapiens
Category: Metabolite Pathway / Metabolic

## Summary
A triglyceride (TG, triacylglycerol, TAG, or triacylglyceride) is an ester derived from glycerol and three fatty acids. Triglycerides are the main constituents of body fat in humans and other animals, as well as vegetable fat. They are also present in the blood to enable the bidirectional transference of adipose fat and blood glucose from the liver, and are a major component of human skin oils. (Wikipedia) De novo biosynthesis of triglycerides is also known as the phosphatidic acid pathway, and it is mainly associated with the liver and adipose tissue. All membrane-localized enzymes are coloured dark green in the image. First, dihydroxyacetone phosphate (or glycerone phosphate) from glycolysis is used by the cytosolic enzyme glycerol-3-phosphate dehydrogenase [NAD(+)] to synthesize sn-glycerol 3-phosphate. Second, the mitochondrial outer membrane enzyme glycerol-3-phosphate acyltransferase esterifies an acyl-group to the sn-1 position of sn-glycerol 3-phosphate to form 1-acyl-sn-glycerol 3-phosphate (lysophosphatidic acid or LPA). The next three steps are localized to the endoplasmic reticulum membrane. The enzyme 1-acyl-sn-glycerol-3-phosphate acyltransferase converts LPA into phosphatidic acid (1,2-diacyl-sn-glycerol 3-phosphate) by esterifying an acyl-group to the sn-2 position of the glycerol backbone. Next, magnesium-dependent phosphatidate phosphatase catalyzes the conversion of phosphatidic acid into diacylglycerol. Last, the enzyme diacylglycerol O-acyltransferase synthesizes triacylglycerol from diacylglycerol and a fatty acyl-CoA.

## Steps
1. NADH + Dihydroxyacetone phosphate + Hydrogen Ion => NAD + Glycerol 3-phosphate; catalyst: Glycerol-3-phosphate dehydrogenase [NAD(+)], cytoplasmic (GPD1)
2. Anteisopentacosanoyl-CoA + Glycerol 3-phosphate => Coenzyme A + LPA(a-25:0/0:0); catalyst: Glycerol-3-phosphate acyltransferase 1, mitochondrial (GPAM)
3. LPA(a-25:0/0:0) + Nonadecanoyl-CoA => Coenzyme A + PA(a-25:0/19:0); catalyst: 1-acyl-sn-glycerol-3-phosphate acyltransferase alpha (AGPAT1)
4. Water + PA(a-25:0/19:0) => DG(a-25:0/19:0/0:0) + Phosphate; catalyst: Phosphatidate phosphatase LPIN1 (LPIN1)
5. DG(a-25:0/19:0/0:0) + Pentadecanoyl-CoA => Coenzyme A + TG(a-25:0/19:0/15:0); catalyst: Diacylglycerol O-acyltransferase 1 (DGAT1)

## Linked pathways
Glycolysis via Dihydroxyacetone phosphate

## Proteins
Glycerol-3-phosphate acyltransferase 1, mitochondrial (GPAM, Q9HCL2); Glycerol-3-phosphate dehydrogenase [NAD(+)], cytoplasmic (GPD1, P21695); 1-acyl-sn-glycerol-3-phosphate acyltransferase alpha (AGPAT1, Q99943); Diacylglycerol O-acyltransferase 1 (DGAT1, O75907); Phosphatidate phosphatase LPIN1 (LPIN1, Q14693)

## Metabolites
Anteisopentacosanoyl-CoA; Coenzyme A; DG(a-25:0/19:0/0:0); Dihydroxyacetone phosphate; Glycerol 3-phosphate; Hydrogen Ion; LPA(a-25:0/0:0); NAD; NADH; Nonadecanoyl-CoA; PA(a-25:0/19:0); Pentadecanoyl-CoA; Phosphate; TG(a-25:0/19:0/15:0); Water

## References
PMID 18238778, PMID 21873652, PMID 16214399, PMID 8944226, PMID 24549054, PMID 7772607, PMID 14702039, PMID 17974005

Pathway: De Novo Triacylglycerol Biosynthesis TG(a-25:0/19:0/15:0) (SMP0038971, PW039875)